Glycerophospholipid metabolism in Lactiplantibacillus plantarum WCFS1
Subsystem of LPL_RA3 (Devlin-Moyer/macaw), a genome-scale metabolic model of Lactiplantibacillus plantarum WCFS1. It holds 8 reactions and 7 genes.

reaction | equation | compartment | EC | gene rule | PMID
sn-Glycero-3-phosphocholine glycerophosphohydrolase | H2O + sn-Glycero-3-phosphocholine → sn-Glycerol 3-phosphate + Choline | system | 3.1.4.2, 3.1.4.46 | lp_1578 | -
sn-Glycerol-3-phosphate:NAD+ 2-oxidoreductase | NAD+ + sn-Glycerol 3-phosphate ⇌ NADH + H+ + Glycerone phosphate | system | 1.1.1.8, 1.1.1.94 | lp_0756 | -
sn-Glycerol-3-phosphate:NADP+ 2-oxidoreductase | NADP+ + sn-Glycerol 3-phosphate ⇌ NADPH + H+ + Glycerone phosphate | system | 1.1.1.94 | lp_0756 | -
sn-Glycerol-3-phosphate:oxygen 2-oxidoreductase | Oxygen + sn-Glycerol 3-phosphate ⇌ Hydrogen peroxide + Glycerone phosphate | system | 1.1.3.21 | lp_0371 | -
CTP:sn-glycerol-3-phosphate cytidylyltransferase | CTP + sn-Glycerol 3-phosphate → Diphosphate + CDP-glycerol | system | 2.7.7.39 | lp_1248 or lp_0267 | -
sn-Glycero-3-phosphoethanolamine glycerophosphohydrolase | H2O + sn-Glycero-3-phosphoethanolamine → sn-Glycerol 3-phosphate + Ethanolamine | system | 3.1.4.2, 3.1.4.46 | lp_1578 | -
CTP:phosphatidate cytidyltransferase | CTP + Phosphatidate ⇌ Diphosphate + CDP-diacylglycerol | system | 2.7.7.41 | lp_2050 | -
cardiolipin synthase | 2 Phosphatidylglycerol ⇌ Glycerol + Cardiolipin | system | 2.7.8.- | lp_3273 | -